Iron uptake and metabolism in an organism or community that the file does not name
Subsystem of SRR9220502.asm1 (Gibbons-Lab/2021_microbiome_course_data), a genome-scale metabolic model of an organism or community that the file does not name. It holds 7 reactions and 9 genes.
The model file names no subsystems; reactions are grouped by the subsystem or pathway that their identifiers have in BiGG, VMH, KEGG or MetaCyc, so a group may be only a fragment of its pathway.

1. Iron transport from ferric dicitrate via ABC system  periplasm (FE3DCIT2abcpp)
   ATP [cytosol] + Fe(III)dicitrate [periplasm] + H2O [cytosol] → ADP [cytosol] + Fe(III)dicitrate [cytosol] + H+ [cytosol] + Phosphate [cytosol]
   Genes: k141_108_174 or (k141_25_18 and k141_72_29 and k141_72_30)

2. Ferric dicitrate chelation (FE3DCITCH)
   2 Citrate + Iron (Fe3+) ⇌ Fe(III)dicitrate  (cytosol)
   Genes: none (spontaneous)

3. Ferric dicitrate reductase  fmn (FE3DCITR3)
   2 Fe(III)dicitrate + Reduced FMN → 4 Citrate + 2 Fe2+ + FMN C17H19N4O9P + 2 H+  (cytosol)
   Genes: k141_81_55

4. Ferrypioverdine  Pputida specific  Ton dependent transport (FE3PYOVD2tonex)
   Ferrypyoverdine P putida KT2440 specific [extracellular space] + H+ [periplasm] → Ferrypyoverdine P putida KT2440 specific [periplasm] + H+ [cytosol]
   Genes: k141_18_76 and k141_35_117 and k141_35_118

5. Ferrypyoverdine  dissociation reduction  Pputida specific (FE3PYOVDDR2)
   2 Ferrypyoverdine P putida KT2440 specific + Reduced pyrroloquinoline-quinone ⇌ 2 Fe2+ + 2 H+ + Pyrroloquinoline-quinone + 2 Pyoverdine P putida specific  (periplasm)

6. Pyoverdine export system (PYOVD2tex)
   ATP [cytosol] + H2O [cytosol] + Pyoverdine P putida specific [periplasm] → ADP [cytosol] + H+ [cytosol] + Phosphate [cytosol] + Pyoverdine P putida specific [extracellular space]
   Genes: k141_54_4

7. Ferripyoverdine complex formation  P putida KT2440 specific (FE3PYOVDL2)
   Iron (Fe3+) + Pyoverdine P putida specific ⇌ Ferrypyoverdine P putida KT2440 specific  (extracellular space)
   Genes: none (spontaneous)